Reactions with no subsystem in Equus caballus (part 7 of 9)
Subsystem of Bekaert2010_horse_inferred_metabolic_network (BioModels MODEL1008120005), a genome-scale metabolic model of Equus caballus. It holds 673 reactions.

- 2 (alpha-D-mannosyl)7-beta-D-mannosyl-diacetylchitobiosyl-L-asparagine, isoform B (protein)_C64H107N2O50X + (alpha-D-mannosyl)5-beta-D-mannosyl-diacetylchitobiosyl-L-asparagine (protein)_C52H87N2O40X + (alpha-D-mannosyl)5-beta-D-mannosyl-diacetylchitobiosyl-L-asparagine (protein)_C52H87N2O40X + (alpha-D-mannosyl)7-beta-D-mannosyl-diacetylchitobiosyl-L-asparagine, isoform C (protein)_C64H107N2O50X + 15 H2O_H2O + (alpha-D-mannosyl)6-beta-D-mannosyl-diacetylchitobiosyl-L-asparagine (protein)_C58H97N2O45X + (alpha-D-mannosyl)6-beta-D-mannosyl-diacetylchitobiosyl-L-asparagine (protein)_C58H97N2O45X + 2 (alpha-D-mannosyl)7-beta-D-mannosyl-diacetylchitobiosyl-L-asparagine, isoform A (protein)_C64H107N2O50X + 2 (alpha-D-mannosyl)6-beta-D-mannosyl-diacetylchitobiosyl-L-asparagine (protein)_C58H97N2O45X + 2 (alpha-D-mannosyl)8-beta-D-mannosyl-diacetylchitobiosyl-L-asparagine (protein)_C70H117N2O55X + (alpha-D-mannosyl)5-beta-D-mannosyl-diacetylchitobiosyl-L-asparagine (protein)_C52H87N2O40X + (alpha-D-mannosyl)6-beta-D-mannosyl-diacetylchitobiosyl-L-asparagine (protein)_C58H97N2O45X → 3 (alpha-D-mannosyl)4-beta-D-mannosyl-diacetylchitobiosyl-L-asparagine (protein)_C46H77N2O35X + (alpha-D-mannosyl)5-beta-D-mannosyl-diacetylchitobiosyl-L-asparagine (protein)_C52H87N2O40X + 2 (alpha-D-mannosyl)5-beta-D-mannosyl-diacetylchitobiosyl-L-asparagine (protein)_C52H87N2O40X + (alpha-D-mannosyl)7-beta-D-mannosyl-diacetylchitobiosyl-L-asparagine, isoform C (protein)_C64H107N2O50X + (alpha-D-mannosyl)6-beta-D-mannosyl-diacetylchitobiosyl-L-asparagine (protein)_C58H97N2O45X + 2 (alpha-D-mannosyl)6-beta-D-mannosyl-diacetylchitobiosyl-L-asparagine (protein)_C58H97N2O45X + (alpha-D-mannosyl)7-beta-D-mannosyl-diacetylchitobiosyl-L-asparagine, isoform A (protein)_C64H107N2O50X + (alpha-D-mannosyl)6-beta-D-mannosyl-diacetylchitobiosyl-L-asparagine (protein)_C58H97N2O45X + 15 D-Mannose_C6H12O6 + 2 (alpha-D-mannosyl)5-beta-D-mannosyl-diacetylchitobiosyl-L-asparagine (protein)_C52H87N2O40X + (alpha-D-mannosyl)6-beta-D-mannosyl-diacetylchitobiosyl-L-asparagine (protein)_C58H97N2O45X in the GolgiApparatus. ISO_414 (EC 3.2.1.113), no gene assigned.
- 2 (alpha-D-mannosyl)7-beta-D-mannosyl-diacetylchitobiosyl-L-asparagine, isoform B (protein)_C64H107N2O50X + (alpha-D-mannosyl)5-beta-D-mannosyl-diacetylchitobiosyl-L-asparagine (protein)_C52H87N2O40X + (alpha-D-mannosyl)5-beta-D-mannosyl-diacetylchitobiosyl-L-asparagine (protein)_C52H87N2O40X + (alpha-D-mannosyl)7-beta-D-mannosyl-diacetylchitobiosyl-L-asparagine, isoform C (protein)_C64H107N2O50X + 13 H2O_H2O + (alpha-D-mannosyl)6-beta-D-mannosyl-diacetylchitobiosyl-L-asparagine (protein)_C58H97N2O45X + (alpha-D-mannosyl)6-beta-D-mannosyl-diacetylchitobiosyl-L-asparagine (protein)_C58H97N2O45X + (alpha-D-mannosyl)7-beta-D-mannosyl-diacetylchitobiosyl-L-asparagine, isoform A (protein)_C64H107N2O50X + 2 (alpha-D-mannosyl)6-beta-D-mannosyl-diacetylchitobiosyl-L-asparagine (protein)_C58H97N2O45X + 2 (alpha-D-mannosyl)8-beta-D-mannosyl-diacetylchitobiosyl-L-asparagine (protein)_C70H117N2O55X + (alpha-D-mannosyl)5-beta-D-mannosyl-diacetylchitobiosyl-L-asparagine (protein)_C52H87N2O40X → 3 (alpha-D-mannosyl)4-beta-D-mannosyl-diacetylchitobiosyl-L-asparagine (protein)_C46H77N2O35X + (alpha-D-mannosyl)5-beta-D-mannosyl-diacetylchitobiosyl-L-asparagine (protein)_C52H87N2O40X + (alpha-D-mannosyl)5-beta-D-mannosyl-diacetylchitobiosyl-L-asparagine (protein)_C52H87N2O40X + (alpha-D-mannosyl)7-beta-D-mannosyl-diacetylchitobiosyl-L-asparagine, isoform C (protein)_C64H107N2O50X + (alpha-D-mannosyl)6-beta-D-mannosyl-diacetylchitobiosyl-L-asparagine (protein)_C58H97N2O45X + 2 (alpha-D-mannosyl)6-beta-D-mannosyl-diacetylchitobiosyl-L-asparagine (protein)_C58H97N2O45X + (alpha-D-mannosyl)7-beta-D-mannosyl-diacetylchitobiosyl-L-asparagine, isoform A (protein)_C64H107N2O50X + (alpha-D-mannosyl)6-beta-D-mannosyl-diacetylchitobiosyl-L-asparagine (protein)_C58H97N2O45X + 13 D-Mannose_C6H12O6 + 2 (alpha-D-mannosyl)5-beta-D-mannosyl-diacetylchitobiosyl-L-asparagine (protein)_C52H87N2O40X in the GolgiApparatus. ISO_923 (EC 3.2.1.113), no gene assigned.
- 2 H2O_H2O + (N-acetyl-D-glucosaminyl-(alpha-D-mannosyl)4-beta-D-mannosyl-diacetylchitobiosyl)-L-asparagine (protein)_C54H90N3O40X → (N-acetyl-D-glucosaminyl-(alpha-D-mannosyl)2-beta-D-mannosyl-diacetylchitobiosyl)-L-asparagine (protein)_C42H70N3O30X + 2 D-Mannose_C6H12O6 in the GolgiApparatus. mannosyl-oligosaccharide 1,3-1,6-alpha-mannosidase (EC 3.2.1.114), no gene assigned.
- (N-acetyl-D-glucosaminyl-(alpha-D-mannosyl)2-beta-D-mannosyl-diacetylchitobiosyl)-L-asparagine (protein)_C42H70N3O30X + UDP-N-acetyl-D-glucosamine_C17H25N3O17P2 → ((N-acetyl-D-glucosaminyl)2-(alpha-D-mannosyl)2-beta-D-mannosyl-diacetylchitobiosyl)-L-asparagine (protein)_C50H83N4O35X + UDP_C9H11N2O12P2 + H+_H in the GolgiApparatus. alpha-1,6-mannosyl-glycoprotein 2-beta-N-acetylglucosaminyltransferase (EC 2.4.1.143), no gene assigned.
- ((N-acetyl-D-glucosaminyl)2-(alpha-D-mannosyl)2-beta-D-mannosyl-diacetylchitobiosyl)-L-asparagine (protein)_C50H83N4O35X + GDP-L-fucose_C16H23N5O15P2 → H+_H + N4-{N-Acetyl-beta-D-glucosaminyl-(1,2)-alpha-D-mannosyl-(1,3)-[N-acetyl-beta-D-glucosaminyl-(1,2)-alpha-D-mannosyl-(1,6)]-beta-D-mannosyl-(1,4)-N-acetyl-beta-D-glucosaminyl-(1,4)-[alpha-L-fucosyl-(1,6)]-N-acetyl-beta-D-glucosaminyl}asparagine_C56H93N4O39X + GDP_C10H12N5O11P2 in the GolgiApparatus. glycoprotein 6-alpha-L-fucosyltransferase (EC 2.4.1.68), no gene assigned.
- ((N-acetyl-D-glucosaminyl)2-(alpha-D-mannosyl)2-beta-D-mannosyl-diacetylchitobiosyl)-L-asparagine (protein)_C50H83N4O35X + UDP-N-acetyl-D-glucosamine_C17H25N3O17P2 → UDP_C9H11N2O12P2 + H+_H + ((N-acetyl-D-glucosaminyl)3-(alpha-D-mannosyl)2-beta-D-mannosyl-diacetylchitobiosyl)-L-asparagine (protein)_C58H96N5O40X in the GolgiApparatus. alpha-1,3-mannosyl-glycoprotein 4-beta-N-acetylglucosaminyltransferase (EC 2.4.1.145), no gene assigned.
- GD1a (homo sapiens)_C66H111N4O38FULLRCO + 3 CMP-N-acetylneuraminate_C20H29N4O16P + GM1b (homo sapiens)_C55H95N3O30FULLRCO + GT1b (homo sapiens)_C77H127N5O46FULLRCO → 3 H+_H + GQ1balpha (homo sapiens)_C88H143N6O54FULLRCO + GD1a (homo sapiens)_C66H111N4O38FULLRCO + GT1aalpha (homo sapiens)_C77H127N5O46FULLRCO + 3 CMP_C9H12N3O8P in the GolgiApparatus. ISO_713, no gene assigned.
- CMP-N-acetylneuraminate_C20H29N4O16P + GM1b (homo sapiens)_C55H95N3O30FULLRCO → H+_H + GD1a (homo sapiens)_C66H111N4O38FULLRCO + CMP_C9H12N3O8P in the GolgiApparatus. Alpha-N-acetylgalactosaminide alpha-2,6-sialyltransferase 3, no gene assigned.
- Leukotriene A4_C20H29O3 + Reduced glutathione_C10H16N3O6S → Leukotriene C4_C30H45N3O9S in the endoplasmicReticulum. Leukotriene C4 synthase, no gene assigned.
- Leukotriene C4_C30H45N3O9S + H2O_H2O ⇌ Leukotriene D4_C25H39N2O6S + L-Glutamate_C5H8NO4 in the endoplasmicReticulum. Gamma-glutamyltransferase 5 (EC 2.3.2.2), no gene assigned.
- Flavin adenine dinucleotide oxidized_C27H31N9O15P2 + Choline_C5H14NO → Betaine aldehyde_C5H12NO + Flavin adenine dinucleotide reduced_C27H33N9O15P2 in the mitochondria. choline dehydrogenase (FAD acceptor), mitochondrial (EC 1.1.99.1), no gene assigned.
- (alpha-D-Mannosyl)4-beta-D-mannosyl-diacetylchitobiosyldiphosphodolichol, human liver homolog_C1540H2528N20O420P20 + (alpha-D-Mannosyl)4-beta-D-mannosyl-diacetylchitobiosyldiphosphodolichol, human uterine homolog_C1485H2440N20O420P20 + Dolichyl phosphate D-mannose, human uterine homolog_C1085H1780O90P10 + Dolichyl phosphate D-mannose, human liver homolog_C1140H1868O90P10 → Dolichol phosphate, human liver homolog_C1080H1758O40P10 + Dolichol phosphate, human uterine homolog_C1025H1670O40P10 + (alpha-D-Mannosyl)5-beta-D-mannosyl-diacetylchitobiosyldiphosphodolichol, human uterine homolog_C1545H2540N20O470P20 + (alpha-D-Mannosyl)5-beta-D-mannosyl-diacetylchitobiosyldiphosphodolichol, human liver homolog_C1600H2628N20O470P20 + 2 H+_H in the endoplasmicReticulum. ISO_943 (EC 2.4.1.130), no gene assigned.
- 1.5 O2_O2 + 2 Nicotinamide adenine dinucleotide phosphate - reduced_C21H26N7O17P3 + 2 H+_H + Androsterone_C19H30O2 + Estrone_C18H22O2 → 2 Nicotinamide adenine dinucleotide phosphate_C21H25N7O17P3 + Estradiol_C18H24O2 + 2 H2O_H2O + epiandrosterone_C19H28O3 in the endoplasmicReticulum. ISO_517 (EC 1.1.1.62), no gene assigned.
- Pregnenolone_C21H32O2 + Nicotinamide adenine dinucleotide phosphate - reduced_C21H26N7O17P3 + 17alpha-Hydroxypregnenolone + 3 Nicotinamide adenine dinucleotide_C21H26N7O14P2 + Dehydroepiandrosterone_C19H28O2 + 2 H+_H + Nicotinamide adenine dinucleotide - reduced_C21H27N7O14P2 + 2 epiandrosterone_C19H28O3 → 2 H2O_H2O + 2 androstanedione_C19H28O2 + Progesterone_C21H30O2 + Androstenedione_C19H26O2 + Nicotinamide adenine dinucleotide phosphate_C21H25N7O17P3 + Nicotinamide adenine dinucleotide_C21H26N7O14P2 + 3 H+_H + 3 Nicotinamide adenine dinucleotide - reduced_C21H27N7O14P2 + 17alpha-Hydroxyprogesterone in the endoplasmicReticulum. ISO_684, no gene assigned.
- 3 O2_O2 + Progesterone_C21H30O2 + Pregnenolone_C21H32O2 + 4 Nicotinamide adenine dinucleotide phosphate - reduced_C21H26N7O17P3 + 17alpha-Hydroxypregnenolone + 4 H+_H + 17alpha-Hydroxyprogesterone → 2 Acetaldehyde_C2H4O + Dehydroepiandrosterone_C19H28O2 + 4 H2O_H2O + Androstenedione_C19H26O2 + 4 Nicotinamide adenine dinucleotide phosphate_C21H25N7O17P3 + 17alpha-Hydroxypregnenolone + 17alpha-Hydroxyprogesterone in the endoplasmicReticulum. ISO_643 (EC 1.14.99.9), no gene assigned.
- 4 O2_O2 + 2 Nicotinamide adenine dinucleotide phosphate - reduced_C21H26N7O17P3 + Testosterone_C19H28O2 + Androstenedione_C19H26O2 → 2 Formate_CH1O2 + Estradiol_C18H24O2 + 4 H2O_H2O + Estrone_C18H22O2 + 2 Nicotinamide adenine dinucleotide phosphate_C21H25N7O17P3 in the endoplasmicReticulum. ISO_571 (EC 1.14.14.1), no gene assigned.
- Estrone_C18H22O2 + 2 Nicotinamide adenine dinucleotide - reduced_C21H27N7O14P2 + Androstenedione_C19H26O2 + 2 H+_H → Estradiol_C18H24O2 + Testosterone_C19H28O2 + 2 Nicotinamide adenine dinucleotide_C21H26N7O14P2 in the endoplasmicReticulum. ISO_163 (EC 1.1.1.62), no gene assigned.
- O2_O2 + Nicotinamide adenine dinucleotide phosphate - reduced_C21H26N7O17P3 + Testosterone_C19H28O2 + H+_H → H2O_H2O + Nicotinamide adenine dinucleotide phosphate_C21H25N7O17P3 + 6 beta hydroxy testosterone_C19H28O3 in the endoplasmicReticulum. cytochrome p450 P450 3A7, no gene assigned.
- (alpha-D-mannosyl)8-beta-D-mannosyl-diacetylchitobiosyl-L-asparagine (protein)_C70H117N2O55X + glucosyl-(alpha-D-mannosyl)7-beta-D-mannosyl-diacetylchitobiosyl-L-asparagine, isoform C (protein)_C70H117N2O55X + 3 H2O_H2O + (alpha-D-Glucosyl)-(alpha-D-mannosyl)8-beta-D-mannosyl-diacetylchitobiosyl-L-asparagine (protein)_C76H127N2O60X → 3 D-Mannose_C6H12O6 + glucosyl-(alpha-D-mannosyl)7-beta-D-mannosyl-diacetylchitobiosyl-L-asparagine, isoform B (protein)_C70H117N2O55X + glucosyl-(alpha-D-mannosyl)6-beta-D-mannosyl-diacetylchitobiosyl-L-asparagine (protein)_C64H107N2O50X + (alpha-D-mannosyl)7-beta-D-mannosyl-diacetylchitobiosyl-L-asparagine, isoform B (protein)_C64H107N2O50X in the endoplasmicReticulum. ISO_846 (EC 3.2.1.113), no gene assigned.
- (alpha-D-Glucosyl)3-(alpha-D-mannosyl)8-beta-D-mannosyl-diacetylchitobiosyl-L-asparagine (protein)_C88H147N2O70X + H2O_H2O → (alpha-D-Glucosyl)2-(alpha-D-mannosyl)8-beta-D-mannosyl-diacetylchitobiosyl-L-asparagine (protein)_C82H137N2O65X + D-Glucose_C6H12O6 in the endoplasmicReticulum. mannosyl-oligosaccharide glucosidase, endoplasmic reticulum (EC 3.2.1.106), no gene assigned.
- Diphosphate_HO7P2 + Carbamoyl phosphate_CH2NO5P + D-Glucose 6-phosphate_C6H11O9P + 2 H2O_H2O + D-Glucose_C6H12O6 + H+_H → 3 Phosphate_HO4P + CO2_CO2 + D-Glucose 6-phosphate_C6H11O9P + Ammonium_H4N + D-Glucose_C6H12O6 + H+_H in the endoplasmicReticulum. ISO_562 (EC 3.6.1.1, 3.1.3.9), no gene assigned.
- 6-phospho-D-glucono-1,5-lactone + D-Glucose 6-phosphate_C6H11O9P + H2O_H2O + Nicotinamide adenine dinucleotide_C21H26N7O14P2 → 6-Phospho-D-gluconate + 6-phospho-D-glucono-1,5-lactone + Nicotinamide adenine dinucleotide - reduced_C21H27N7O14P2 + 2 H+_H in the endoplasmicReticulum. ISO_188 (EC 3.1.1.31), no gene assigned.
- 2 O2_O2 + 27-Hydroxycholesterol + 2 Nicotinamide adenine dinucleotide phosphate - reduced_C21H26N7O17P3 + 25-Hydroxycholesterol + 2 H+_H → 7-alpha,27-Dihydroxycholesterol + 2 H2O_H2O + 2 Nicotinamide adenine dinucleotide phosphate_C21H25N7O17P3 + 7-alpha,25-Dihydroxycholesterol in the endoplasmicReticulum. ISO_816, no gene assigned.
- Protein N6,N6,N6-trimethyl-L-lysine_C3H10X + H2O_H2O → peptide sans lysine_X + N6,N6,N6-Trimethyl-L-lysine_C9H20N2O2 in the endoplasmicReticulum. protein lysine peptidase (endoplasmic reticulum), no gene assigned.
- Sphingosine 1-phosphate_C18H37NO5P + Sphinganine 1-phosphate_C18H39NO5P + 2 H2O_H2O → 2 Phosphate_HO4P + Sphingosine_C18H38NO2 + Sphinganine_C18H40NO2 in the endoplasmicReticulum. ISO_475, no gene assigned.
- ecgonine methyl ester_C10H17NO3 + H2O_H2O → Methanol_CH4O1 + ecgonine_C9H14NO3 + H+_H in the endoplasmicReticulum. ecgonine methyl esterase (ER), no gene assigned.
- O2_O2 + Squalene_C30H50 + Nicotinamide adenine dinucleotide phosphate - reduced_C21H26N7O17P3 + H+_H → (S)-Squalene-2,3-epoxide_C30H50O + H2O_H2O + Nicotinamide adenine dinucleotide phosphate_C21H25N7O17P3 in the endoplasmicReticulum. Squalene epoxidase, endoplasmic reticular (NADP) (EC 1.14.99.7), no gene assigned.
- (S)-Squalene-2,3-epoxide_C30H50O → Lanosterol_C30H50O in the endoplasmicReticulum. lanosterol synthase (EC 5.4.99.7), no gene assigned.
- 3 O2_O2 + Lanosterol_C30H50O + 3 Nicotinamide adenine dinucleotide phosphate - reduced_C21H26N7O17P3 + 2 H+_H → Formate_CH1O2 + 4 H2O_H2O + 3 Nicotinamide adenine dinucleotide phosphate_C21H25N7O17P3 + 4,4-dimethylcholesta-8,14,24-trienol in the endoplasmicReticulum. cytochrome P450 lanosterol 14-alpha-demethylase (EC 1.14.14.1), no gene assigned.
- Nicotinamide adenine dinucleotide phosphate - reduced_C21H26N7O17P3 + H+_H + 4,4-dimethylcholesta-8,14,24-trienol → 4,4-dimethylzymosterol + Nicotinamide adenine dinucleotide phosphate_C21H25N7O17P3 in the endoplasmicReticulum. C-14 sterol reductase (EC 1.3.1.70), no gene assigned.
- 4,4-dimethylzymosterol + 4 O2_O2 + 3 Nicotinamide adenine dinucleotide phosphate - reduced_C21H26N7O17P3 + 4-Methylzymosterol intermediate 2_C28H44O + Nicotinamide adenine dinucleotide_C21H26N7O14P2 + 3 H+_H → CO2_CO2 + zymosterol intermediate 2_C27H42O + Nicotinamide adenine dinucleotide - reduced_C21H27N7O14P2 + 4 H2O_H2O + 3 Nicotinamide adenine dinucleotide phosphate_C21H25N7O17P3 + H+_H + 4-Methylzymosterol intermediate 1_C29H46O3 in the endoplasmicReticulum. ISO_69, no gene assigned.
- 2 O2_O2 + 2 4-Methylzymosterol intermediate 2_C28H44O + 2 Nicotinamide adenine dinucleotide phosphate_C21H25N7O17P3 + 2 Nicotinamide adenine dinucleotide_C21H26N7O14P2 + 2 4-Methylzymosterol intermediate 1_C29H46O3 → 2 Nicotinamide adenine dinucleotide phosphate - reduced_C21H26N7O17P3 + 4 CO2_CO2 + 2 zymosterol intermediate 2_C27H42O + 2 4-Methylzymosterol intermediate 2_C28H44O + 4 H+_H + 2 Nicotinamide adenine dinucleotide - reduced_C21H27N7O14P2 in the endoplasmicReticulum. ISO_634 (EC 5.3.3.1), no gene assigned.
- 2 O2_O2 + 2 7alpha-Hydroxycholest-4-en-3-one + Nicotinamide adenine dinucleotide - reduced_C21H27N7O14P2 + Nicotinamide adenine dinucleotide phosphate - reduced_C21H26N7O17P3 + 2 H+_H → 2 H2O_H2O + Nicotinamide adenine dinucleotide phosphate_C21H25N7O17P3 + 2 7alpha,12alpha-Dihydroxycholest-4-en-3-one + Nicotinamide adenine dinucleotide_C21H26N7O14P2 in the endoplasmicReticulum. ISO_860, no gene assigned.
- cocaine_C17H21NO4 + H2O_H2O → ecgonine methyl ester_C10H17NO3 + Benzoate_C7H5O2 + H+_H in the endoplasmicReticulum. Carboxylesterase (cocaine) (er) (EC 3.1.1.1), no gene assigned.
- Nicotinamide adenine dinucleotide phosphate - reduced_C21H26N7O17P3 + Androstenedione_C19H26O2 + H+_H → Testosterone_C19H28O2 + Nicotinamide adenine dinucleotide phosphate_C21H25N7O17P3 in the endoplasmicReticulum. testicular 17-beta-hydroxysteroid dehydrogenase (EC 1.1.1.62), no gene assigned.
- Testosterone_C19H28O2 + estriol_C18H24O3 + Androsterone_C19H30O2 + 4 UDP-D-glucuronate_C15H19N2O18P2 + 5alpha-Dihydrotestosterone → testosterone glucuronide_C25H36O8 + androsterone glucuronide_C25H38O8 + 5alpha-Dihydrotestosterone glucuronide_C25H38O8 + 4 UDP_C9H11N2O12P2 + 16-Glucuronide-estriol in the endoplasmicReticulum. ISO_543 (EC 2.4.1.17), no gene assigned.
- O2_O2 + Nicotinamide adenine dinucleotide phosphate - reduced_C21H26N7O17P3 + Testosterone_C19H28O2 + H+_H → w hydroxy testosterone_C19H28O3 + H2O_H2O + Nicotinamide adenine dinucleotide phosphate_C21H25N7O17P3 in the endoplasmicReticulum. cytochrome p450 P450 3A43, no gene assigned.
- Dolichol diphosphate, human liver homolog_C1080H1758O70P20 + 2 H2O_H2O + Dolichol diphosphate, human uterine homolog_C1025H1670O70P20 → Dolichol phosphate, human liver homolog_C1080H1758O40P10 + 2 Phosphate_HO4P + Dolichol phosphate, human uterine homolog_C1025H1670O40P10 + 2 H+_H in the endoplasmicReticulum. ISO_770 (EC 3.6.1.43), no gene assigned.
- O2_O2 + Cholesterol_C27H46O + Nicotinamide adenine dinucleotide phosphate - reduced_C21H26N7O17P3 + H+_H → 7 alpha-Hydroxycholesterol_C27H46O2 + H2O_H2O + Nicotinamide adenine dinucleotide phosphate_C21H25N7O17P3 in the endoplasmicReticulum. cytochrome P450, family 7, subfamily A, polypeptide 1 (EC 1.14.13.17), no gene assigned.
- Sphingosine 1-phosphate_C18H37NO5P + Sphinganine 1-phosphate_C18H39NO5P + H2O_H2O → Hexadecanoate (n-C16:0)_C16H31O2 + 2 Ethanolamine phosphate_C2H7NO4P + Hexadecanal_C16H32O + H+_H in the endoplasmicReticulum. ISO_763 (EC 4.1.2.27), no gene assigned.
- 2 Nicotinamide adenine dinucleotide phosphate - reduced_C21H26N7O17P3 + 7-Dehydrodesmosterol + 7-Dehydrocholesterol + 2 H+_H → Desmosterol_C27H44O + Cholesterol_C27H46O + 2 Nicotinamide adenine dinucleotide phosphate_C21H25N7O17P3 in the endoplasmicReticulum. ISO_819 (EC 1.3.1.21), no gene assigned.
- O2_O2 + Cholesterol_C27H46O + Nicotinamide adenine dinucleotide phosphate - reduced_C21H26N7O17P3 + H+_H → H2O_H2O + 25-Hydroxycholesterol + Nicotinamide adenine dinucleotide phosphate_C21H25N7O17P3 in the endoplasmicReticulum. cholesterol 25-hydroxylase, no gene assigned.
- 2 H2O_H2O + glycophosphatidylinositol (GPI)-anchored protein_C55H106N4O38P4FULLRCO2FULLR2CO2X + (phosphoethanolaminyl-dimannosyl),(phosphoethanolaminyl)-mannosyl-glucosaminyl-acylphosphatidylinositol_C53H100N3O35P3FULLRCO2FULLR2CO2X → 2 Hexadecanoate (n-C16:0)_C16H31O2 + deacylated-(phosphoethanolaminyl-dimannosyl),(phosphoethanolaminyl)-mannosyl-glucosaminyl-acylphosphatidylinositol_C37H70N3O34P3FULLRCO2FULLR2CO2X + deacylated-glycophosphatidylinositol (GPI)-anchored protein_C39H76N4O37P4FULLRCO2FULLR2CO2X + 2 H+_H in the endoplasmicReticulum. ISO_909, no gene assigned.
- Nicotinamide adenine dinucleotide phosphate - reduced_C21H26N7O17P3 + H+_H + Cortisone_C21H28O5 ⇌ Cortisol_C21H30O5 + Nicotinamide adenine dinucleotide phosphate_C21H25N7O17P3 in the endoplasmicReticulum. _11-beta-hydroxysteroid dehydrogenase type 1, no gene assigned.
- Nicotinamide adenine dinucleotide - reduced_C21H27N7O14P2 + H+_H + Cortisone_C21H28O5 ⇌ Cortisol_C21H30O5 + Nicotinamide adenine dinucleotide_C21H26N7O14P2 in the endoplasmicReticulum. _11-beta-hydroxysteroid dehydrogenase type 2, no gene assigned.
- O2_O2 + 24-Hydroxycholesterol + Nicotinamide adenine dinucleotide phosphate - reduced_C21H26N7O17P3 + H+_H → H2O_H2O + Nicotinamide adenine dinucleotide phosphate_C21H25N7O17P3 + 7-alpha,24(S)-Dihydroxycholesterol in the endoplasmicReticulum. oxysterol 7-alpha-hydroxylase, no gene assigned.
- 2 Nicotinamide adenine dinucleotide phosphate - reduced_C21H26N7O17P3 + Testosterone_C19H28O2 + Androstenedione_C19H26O2 + 2 H+_H → androstanedione_C19H28O2 + 2 Nicotinamide adenine dinucleotide phosphate_C21H25N7O17P3 + 5alpha-Dihydrotestosterone in the endoplasmicReticulum. ISO_624 (EC 1.3.99.5), no gene assigned.
- 5alpha-Cholest-7-en-3beta-ol + 2 O2_O2 + Cholesta-7,24-dien-3beta-ol_C27H44O + 2 Nicotinamide adenine dinucleotide phosphate - reduced_C21H26N7O17P3 + 2 H+_H → 4 H2O_H2O + 7-Dehydrodesmosterol + 2 Nicotinamide adenine dinucleotide phosphate_C21H25N7O17P3 + 7-Dehydrocholesterol in the endoplasmicReticulum. ISO_319 (EC 1.3.3.2), no gene assigned.
- 2 Farnesyl diphosphate_C15H25O7P2 + Nicotinamide adenine dinucleotide phosphate - reduced_C21H26N7O17P3 + H+_H → 2 Diphosphate_HO7P2 + Squalene_C30H50 + Nicotinamide adenine dinucleotide phosphate_C21H25N7O17P3 in the endoplasmicReticulum. Squalene synthase (EC 2.5.1.21), no gene assigned.
- O2_O2 + Cholesterol_C27H46O + Nicotinamide adenine dinucleotide phosphate - reduced_C21H26N7O17P3 + H+_H → 24-Hydroxycholesterol + H2O_H2O + Nicotinamide adenine dinucleotide phosphate_C21H25N7O17P3 in the endoplasmicReticulum. cytochrome P450, family 46, subfamily A, polypeptide 1, no gene assigned.
- Desmosterol_C27H44O + zymosterol_C27H44O + 3 Flavin adenine dinucleotide reduced_C27H33N9O15P2 + Cholesta-7,24-dien-3beta-ol_C27H44O → 5alpha-Cholest-7-en-3beta-ol + 3 Flavin adenine dinucleotide oxidized_C27H31N9O15P2 + Cholesterol_C27H46O + Zymostenol_C27H46O in the endoplasmicReticulum. ISO_393, no gene assigned.
- zymosterol_C27H44O + Zymostenol_C27H46O → 5alpha-Cholest-7-en-3beta-ol + Cholesta-7,24-dien-3beta-ol_C27H44O in the endoplasmicReticulum. ISO_633 (EC 5.3.3.5), no gene assigned.
- 2 7 alpha-Hydroxycholesterol_C27H46O2 + Nicotinamide adenine dinucleotide phosphate_C21H25N7O17P3 + Nicotinamide adenine dinucleotide_C21H26N7O14P2 → 2 7alpha-Hydroxycholest-4-en-3-one + Nicotinamide adenine dinucleotide - reduced_C21H27N7O14P2 + Nicotinamide adenine dinucleotide phosphate - reduced_C21H26N7O17P3 + 2 H+_H in the endoplasmicReticulum. ISO_193, no gene assigned.
- 2 L-Malate_C4H4O5 + Nicotinamide adenine dinucleotide_C21H26N7O14P2 + Nicotinamide adenine dinucleotide phosphate_C21H25N7O17P3 → 2 CO2_CO2 + 2 Pyruvate_C3H3O3 + Nicotinamide adenine dinucleotide phosphate - reduced_C21H26N7O17P3 + Nicotinamide adenine dinucleotide - reduced_C21H27N7O14P2 in the mitochondria. ISO_152 (EC 1.1.1.38, 1.1.1.40), no gene assigned.
- Bicarbonate_CHO3 + ATP_C10H12N5O13P3 + Pyruvate_C3H3O3 → Oxaloacetate_C4H2O5 + Phosphate_HO4P + ADP_C10H12N5O10P2 + H+_H in the mitochondria. pyruvate carboxylase (EC 6.4.1.1), no gene assigned.
- Prostaglandin H2_C20H31O5 → Thromboxane A2_C20H31O5 in the endoplasmicReticulum. Thromboxane-A synthase (EC 5.3.99.5), no gene assigned.
- hydroxy alkyl chain_C2H5OFULLR + acyl-dihydroxyacetone phosphate_C3H4O6PFULLRCO → 1-alkyldihydroxyacetone phosphate_C3H4O6PFULLRC2H4 + R total_CO2FULLR + H+_H in the peroxisome. alkylglycerone phosphate synthase (EC 2.5.1.26), no gene assigned.
- UDPglucose_C15H22N2O17P2 + ceramide (homo sapiens)_C18H36NO2FULLRCO → UDP_C9H11N2O12P2 + H+_H + glucocerebroside (homo sapiens)_C24H46NO7FULLRCO in the endoplasmicReticulum. Ceramide glucosyltransferase (EC 2.4.1.80), no gene assigned.
- 2 Fe3+_Fe + L-Ascorbate_C6H8O6 → 2 H+_H + Dehydroascorbate_C6H6O6 + 2 Fe2+_Fe in the extraorganism. Fe(III) reduction (ascorbate), no gene assigned.
- O2_O2 + 2-Oxoglutarate + L-Proline_C5H9NO2 → trans-4-Hydroxy-L-proline_C5H9NO3 + CO2_CO2 + Succinate_C4H4O4 in the endoplasmicReticulum. L-Proline,2-oxoglutarate:oxygen oxidoreductase (4-hydroxylating) (ER) (EC 1.14.11.2), no gene assigned.
- arachidonic acid_C20H31O2 + O2_O2 → 12-Hydroperoxyeicosa-5,8,10,14-tetraenoate in the cytosol. Arachidonate 12-lipoxygenase (EC 1.13.11.31), no gene assigned.
- protein-linked serine residue (glycosaminoglycan attachment site)_XH + UDP-D-xylose_C14H20N2O16P2 → Xyl-L-Ser (protein)_C5H9O4X + UDP_C9H11N2O12P2 + H+_H in the endoplasmicReticulum. UDP-xylose:protein xylosyltransferase, endoplasmic reticulum (EC 2.4.2.26), no gene assigned.
- O2_O2 + phytanyl coa_C41H70N7O17P3S + 2-Oxoglutarate → CO2_CO2 + Succinate_C4H4O4 + 2-Hydroxyphytanoyl-CoA in the peroxisome. Phytanoyl-CoA dioxygenase, peroxisomal (EC 1.14.11.18), no gene assigned.
- 2 DNA_C10H17O8PR2 + S-Adenosyl-L-methionine_C15H23N6O5S + Se-Adenosylselenomethionine_C15H23N6O5Se → 2 DNA 5-methylcytosine_C11H19O8PR2 + 2 H+_H + Se-Adenosylselenohomocysteine_C14H20N6O5Se + S-Adenosyl-L-homocysteine_C14H20N6O5S in the nucleus. ISO_171 (EC 2.1.1.37), no gene assigned.
- 2 Deoxycytidine_C9H13N3O4 + UTP_C9H11N2O15P3 + ATP_C10H12N5O13P3 ⇌ 2 H+_H + UDP_C9H11N2O12P2 + ADP_C10H12N5O10P2 + 2 dCMP_C9H12N3O7P in the nucleus. ISO_680 (EC 2.7.1.74), no gene assigned.
- Nicotinate D-ribonucleotide_C11H12NO9P + 2 H+_H + 2 ATP_C10H12N5O13P3 + NMN_C11H14N2O8P → Deamino-NAD+_C21H24N6O15P2 + 2 Diphosphate_HO7P2 + Nicotinamide adenine dinucleotide_C21H26N7O14P2 in the nucleus. ISO_822 (EC 2.7.7.1, 2.7.7.18), no gene assigned.
- Citrate_C6H5O7 ⇌ Isocitrate_C6H5O7 in the cytosol. aconitase (EC 4.2.1.3), no gene assigned.
- ATP_C10H12N5O13P3 + (R)-Mevalonate_C6H11O4 → (R)-5-Phosphomevalonate_C6H10O7P + H+_H + ADP_C10H12N5O10P2 in the peroxisome. mevalonate kinase (atp) (EC 2.7.1.36), no gene assigned.
- ATP_C10H12N5O13P3 + (R)-5-Phosphomevalonate_C6H10O7P → (R)-5-Diphosphomevalonate_C6H10O10P2 + ADP_C10H12N5O10P2 in the peroxisome. phosphomevalonate kinase (EC 2.7.4.2), no gene assigned.
- (R)-5-Diphosphomevalonate_C6H10O10P2 + ATP_C10H12N5O13P3 → CO2_CO2 + Phosphate_HO4P + ADP_C10H12N5O10P2 + Isopentenyl diphosphate_C5H9O7P2 in the peroxisome. diphosphomevalonate decarboxylase (EC 4.1.1.33), no gene assigned.
- Isopentenyl diphosphate_C5H9O7P2 ⇌ Dimethylallyl diphosphate_C5H9O7P2 in the peroxisome. isopentenyl-diphosphate D-isomerase (EC 5.3.3.2), no gene assigned.
- Flavin adenine dinucleotide oxidized_C27H31N9O15P2 + 2 dihydroceramide (homo sapiens)_C18H38NO2FULLRCO + Nicotinamide adenine dinucleotide phosphate_C21H25N7O17P3 → Flavin adenine dinucleotide reduced_C27H33N9O15P2 + 2 ceramide (homo sapiens)_C18H36NO2FULLRCO + H+_H + Nicotinamide adenine dinucleotide phosphate - reduced_C21H26N7O17P3 in the cytosol. ISO_617, no gene assigned.
- Hydrogen cyanide_CHN + Mercaptopyruvate_C3H3O3S → Pyruvate_C3H3O3 + Thiocyanate_CNS + H+_H in the cytosol. _3-mercaptopyruvate sulfurtransferase (EC 2.8.1.2), no gene assigned.
- (alpha-D-Mannosyl)8-beta-D-mannosyl-diacetylchitobiosyldiphosphodolichol, human liver homolog_C1780H2928N20O620P20 + Dolichyl beta-D-glucosyl phosphate, human liver homolog_C1140H1868O90P10 + Dolichyl beta-D-glucosyl phosphate, human uterine homolog_C1085H1780O90P10 + (alpha-D-Mannosyl)8-beta-D-mannosyl-diacetylchitobiosyldiphosphodolichol, human uterine homolog_C1725H2840N20O620P20 → Dolichol phosphate, human liver homolog_C1080H1758O40P10 + Dolichol phosphate, human uterine homolog_C1025H1670O40P10 + alpha-D-Glucosyl-(alpha-D-mannosyl)8-beta-D-mannosyl-diacetylchitobiosyldiphosphodolichol, human uterine homolog_C1785H2940N20O670P20 + alpha-D-Glucosyl-(alpha-D-mannosyl)8-beta-D-mannosyl-diacetylchitobiosyldiphosphodolichol, human liver homolog_C1840H3028N20O670P20 + 2 H+_H in the endoplasmicReticulum. ISO_170, no gene assigned.
- Dolichyl beta-D-glucosyl phosphate, human liver homolog_C1140H1868O90P10 + Dolichyl beta-D-glucosyl phosphate, human uterine homolog_C1085H1780O90P10 + alpha-D-Glucosyl-(alpha-D-mannosyl)8-beta-D-mannosyl-diacetylchitobiosyldiphosphodolichol, human uterine homolog_C1785H2940N20O670P20 + alpha-D-Glucosyl-(alpha-D-mannosyl)8-beta-D-mannosyl-diacetylchitobiosyldiphosphodolichol, human liver homolog_C1840H3028N20O670P20 → Dolichol phosphate, human liver homolog_C1080H1758O40P10 + (alpha-D-Glucosyl)2-(alpha-D-mannosyl)8-beta-D-mannosyl-diacetylchitobiosyldiphosphodolichol, human uterine homolog_C1845H3040N20O720P20 + (alpha-D-Glucosyl)2-(alpha-D-mannosyl)8-beta-D-mannosyl-diacetylchitobiosyldiphosphodolichol, human liver homolog_C1900H3128N20O720P20 + Dolichol phosphate, human uterine homolog_C1025H1670O40P10 + 2 H+_H in the endoplasmicReticulum. ISO_700, no gene assigned.
- (alpha-D-Glucosyl)2-(alpha-D-mannosyl)8-beta-D-mannosyl-diacetylchitobiosyldiphosphodolichol, human uterine homolog_C1845H3040N20O720P20 + Dolichyl beta-D-glucosyl phosphate, human liver homolog_C1140H1868O90P10 + Dolichyl beta-D-glucosyl phosphate, human uterine homolog_C1085H1780O90P10 + (alpha-D-Glucosyl)2-(alpha-D-mannosyl)8-beta-D-mannosyl-diacetylchitobiosyldiphosphodolichol, human liver homolog_C1900H3128N20O720P20 → Dolichol phosphate, human liver homolog_C1080H1758O40P10 + (alpha-D-Glucosyl)3-(alpha-D-mannosyl)8-beta-D-mannosyl-diacetylchitobiosyldiphosphodolichol, human uterine homolog_C1905H3140N20O770P20 + Dolichol phosphate, human uterine homolog_C1025H1670O40P10 + (alpha-D-Glucosyl)3-(alpha-D-mannosyl)8-beta-D-mannosyl-diacetylchitobiosyldiphosphodolichol, human liver homolog_C1960H3228N20O770P20 + 2 H+_H in the endoplasmicReticulum. ISO_587, no gene assigned.